One subsystem of 1359162.3 (emmamglass/PATHGENN), a genome-scale metabolic model of Anaplasma phagocytophilum str. Webster: 3 reactions and 2 genes.
The model file names no subsystems; reactions are grouped by the subsystem or pathway that their identifiers have in BiGG, VMH, KEGG or MetaCyc, so a group may be only a fragment of its pathway.
Identifiers like apd:YYY_03520 are KEGG genes, often of other species, which seem to stand in for this genome's matching genes.

reaction | equation | compartment | EC | gene rule | PMID
phenylacrylic acid decarboxylase | 4-Coumarate + H+ → 4-Vinylphenol + CO2 | cytosol | 4.1.1.- | apd:YYY_03520 | -
rxn02415 | Caffeate + H+ → 3,4-Dihydroxystyrene + CO2 | cytosol | 4.1.1.- | apd:YYY_03520 | -
S-Adenosyl-L-Methionine:Caffeoyl-Coa 3-O-Methyltransferase | 5-Hydroxyferuloyl-CoA + S-Adenosyl-L-methionine ⇌ Sinapoyl-CoA + S-Adenosyl-homocysteine + H+ | cytosol | 2.1.1.104 | sbf:JCM31447_01380 | -

Subsystem: Phenylpropanoid biosynthesis